Microcystis_aeruginosa_PCC_9443_net_KBase_model (jackmeersman/ComputationalBiologyResearch), a genome-scale metabolic model of Microcystis aeruginosa PCC 9443: subsystems with one or two reactions
The model file names no subsystems; reactions are grouped by the subsystem or pathway that their identifiers have in BiGG, VMH, KEGG or MetaCyc, so a group may be only a fragment of its pathway.

- UDP-apiose + Cosmetin <-> UDP + Apiin in the cytosol_0. UDP apiose apigenin 7 O beta D glucoside 2 O beta D apiofuranosyltransferase (EC 2.4.2.25), encoded by kb|g.24952.CDS.3175.
Subsystem: Flavone and flavonol biosynthesis

- H2O + NAD + trans-2-Methyl-5-isopropylhexa-2,5-dienal <-> NADH + 2 H+ + trans-2-Methyl-5-isopropylhexa-2,5-dienoic acid in the cytosol_0. trans-2-Methyl-5-isopropylhexa-2,5-dienal dehydrogenase (EC 1.2.1.-), encoded by kb|g.24952.CDS.1207.
- H2O + NAD + cis-2-Methyl-5-isopropylhexa-2,5-dienal <-> NADH + 2 H+ + cis-2-Methyl-5-isopropylhexa-2,5-dienoic acid in the cytosol_0. cis-2-Methyl-5-isopropylhexa-2,5-dienal dehydrogenase (EC 1.2.1.-), encoded by kb|g.24952.CDS.1207.
Subsystem: Limonene and pinene degradation

- 1-4-Dihydroxy-2-naphthoate + Farnesylfarnesylgeraniol -> CO2 + PPi + 2-Demethylmenaquinol 8 in the cytosol_0. 1,4-dihydroxy-2-naphthoate octaprenyltransferase (EC 2.5.1.74), encoded by kb|g.24952.CDS.2664.
- H2O + GTP -> Formate + H+ + 7,8-Dihydroneopterin 3'-triphosphate in the cytosol_0. GTP 7,8-8,9-dihydrolase (EC 3.5.4.16), encoded by kb|g.24952.CDS.239.
Subsystem: superpathway of chorismate metabolism

- H2O + H+ + Guanosine <-> NH3 + Xanthosine in the cytosol_0. Guanosine aminohydrolase (EC 3.5.4.15), encoded by kb|g.24952.CDS.5401.
Subsystem: superpathway of purines degradation in plants

- H2O + PPi -> 2 Phosphate + H+ in the cytosol_0. diphosphate phosphohydrolase (EC 3.6.1.1), encoded by kb|g.24952.CDS.4843.
Subsystem: (aminomethyl)phosphonate degradation

- 2 NADH + H+ + 2,5-Dichloro-4-oxohex-2-enedioate <-> 2 NAD + Cl- + 2-Chloro-3-oxoadipate in the cytosol_0. 3-oxoadipate:NAD(P)+ oxidoreductase (EC 1.3.1.32), encoded by kb|g.24952.CDS.3191.
- NADH + 2-Chloromaleylacetate <-> NAD + Cl- + Maleylacetate in the cytosol_0. rxn06904 (EC 1.3.1.32), encoded by kb|g.24952.CDS.3191.
Subsystem: Chlorocyclohexane and chlorobenzene degradation

- CTP + Ciliatine <-> PPi + H+ + CMPciliatine in the cytosol_0. CTP:ethanolamine-phosphate cytidylyltransferase (EC 2.7.7.14), encoded by kb|g.24952.CDS.2539.
Subsystem: Phosphonate and phosphinate metabolism

- NAD + H+ + 2 Fe2+ <-> NADH + 2 fe3 in the cytosol_0. Fe2 NAD oxidoreductase (EC 1.16.1.7), encoded by kb|g.24952.CDS.1508.
Subsystem: iron reduction and absorption

- D-Mucic acid -> H2O + 5-Dehydro-4-deoxy-D-glucarate in the cytosol_0. galactarate hydro lyase 5 dehydro 4 deoxy D glucarate forming (EC 4.2.1.42), encoded by kb|g.24952.CDS.5177 or kb|g.24952.CDS.858 or kb|g.24952.CDS.4152 or kb|g.24952.CDS.3250 or kb|g.24952.CDS.3180 or kb|g.24952.CDS.3965.
- 2-Dehydro-3-deoxy-L-pentonate -> H2O + 2,5-Dioxopentanoate in the cytosol_0. 2-Dehydro-3-deoxy-L-arabinonate hydro-lyase (EC 4.2.1.141, 4.2.1.43), encoded by kb|g.24952.CDS.3723.
Subsystem: Ascorbate and aldarate metabolism

- (3S)-Citryl-CoA <-> Acetyl-CoA + Oxaloacetate + H+ in the cytosol_0. 3S citryl CoA oxaloacetate lyase acetyl CoA forming (EC 4.1.3.34), encoded by kb|g.24952.CDS.1343.
- Fumarate + FADH2 -> FAD + Succinate + H+ in the cytosol_0. Succinate:(acceptor) oxidoreductase (EC 1.3.99.1), encoded by (kb|g.24952.CDS.1371) and (kb|g.24952.CDS.136).
Subsystem: Carbon fixation pathways in prokaryotes

- 2 Acetyl-CoA <-> CoA + Acetoacetyl-CoA in the cytosol_0. Acetyl-CoA:acetyl-CoA C-acetyltransferase (EC 2.3.1.9), encoded by ((kb|g.24952.CDS.3115)) or ((kb|g.24952.CDS.3115)).
- NAD + 1-Alcohol <-> NADH + H+ + RCHO in the cytosol_0. primary_alcohol:NAD+ oxidoreductase (EC 1.1.1.1, 1.1.1.71), encoded by kb|g.24952.CDS.4801 or kb|g.24952.CDS.4591.
Subsystem: Fatty Acid Degradation

- H2O + 2 H+ + Citrulline <-> CO2 + NH3 + Ornithine in the cytosol_0. L-Citrulline N5-carbamoyldihydrolase (EC 3.5.1.20), encoded by kb|g.24952.CDS.2489.
Subsystem: L-proline biosynthesis II (from arginine)

- L-Glutamate + L-3-Cyanoalanine <-> H2O + gamma-Glutamyl-beta-cyanoalanine in the cytosol_0. (5-Glutamyl)-peptide:amino-acid 5-glutamyltransferase (EC 2.3.2.2), encoded by kb|g.24952.CDS.2695.
- (Z)-Phenylacetaldehyde oxime <-> H2O + Benzyl cyanide in the cytosol_0. (Z)-phenylacetaldehyde-oxime hydro-lyase (EC 4.99.1.7), encoded by kb|g.24952.CDS.3767.
Subsystem: Cyanoamino acid metabolism

- NADP + 3-Oxoadipate <-> NADPH + H+ + Maleylacetate in the cytosol_0. 3-oxoadipate:NADP+ oxidoreductase (EC 1.3.1.32), encoded by kb|g.24952.CDS.3191.
- NAD + 3-Oxoadipate <-> NADH + H+ + Maleylacetate in the cytosol_0. 3-oxoadipate:NAD+ oxidoreductase (EC 1.3.1.32), encoded by kb|g.24952.CDS.3191.
Subsystem: Benzoate degradation

- ATP + Dephospho-CoA <-> Adenine + 2'-(5''-triphosphoribosyl)-3'-dephospho-CoA in the cytosol_0. ATP 3 dephospho CoA 5 triphosphoribosyltransferase (EC 2.4.2.52, 2.7.8.25), encoded by kb|g.24952.CDS.918.
Subsystem: citrate lyase activation

- NADH + FMN + 2 H+ -> NAD + FMNH2 in the cytosol_0. FMNH2:NAD+ oxidoreductase (EC 1.5.1.-, 1.5.1.29, 1.5.1.39), encoded by kb|g.24952.CDS.3434.
Subsystem: Butirosin and neomycin biosynthesis

- Glycerol-3-phosphate + strcoa -> CoA + 1-octadecanoyl-sn-glycerol 3-phosphate in the cytosol_0. acyl CoA sn glycerol 3 phosphate 1 O acyltransferase (EC 2.3.1.15), encoded by (kb|g.24952.CDS.2983) and (kb|g.24952.CDS.5142).
Subsystem: superpathway of phospholipid biosynthesis I (bacteria)

- L-Arginine + Glyceraldehyde3-phosphate <-> Phosphate + H+ + L-N2-(2-Carboxyethyl)arginine in the cytosol_0. rxn03762 (EC 2.5.1.66), encoded by kb|g.24952.CDS.3499.
Subsystem: Clavulanic acid biosynthesis

- CMP + 2 H+ + Plasmenylethanolamine <-> CDPethanolamine + 1-Alkenyl-2-acylglycerol in the cytosol_0. rxn07261 (EC 2.7.8.1), encoded by kb|g.24952.CDS.231.
- CDPethanolamine + 1-Alkyl-2-acylglycerol <-> CMP + 2 H+ + 1-Alkyl-2-acylglycerophosphoethanolamine in the cytosol_0. CDPethanolamine 1 alkyl 2 acylglycerol ethanolaminephosphotransferase (EC 2.7.8.1), encoded by kb|g.24952.CDS.231.
Subsystem: Ether lipid metabolism

- ATP + Lipoate <-> PPi + Lipoyl-AMP in the cytosol_0. ATP:lipoate adenylyltransferase (EC 2.7.7.63), encoded by kb|g.24952.CDS.2747.
Subsystem: Lipoic acid metabolism

- UDP-galactose + Undecaprenylphosphate <-> UMP + alpha-D-Galactosyl-diphosphoundecaprenol in the cytosol_0. UDP galactose:undecaprenyl-phosphate galactose phosphotransferase (EC 2.7.8.6), encoded by kb|g.24952.CDS.3839 or kb|g.24952.CDS.2532.
Subsystem: succinoglycan biosynthesis

- S-Adenosyl-L-methionine + 16-Methoxy-2,3-dihydro-3-hydroxytabersonine <-> S-Adenosyl-homocysteine + H+ + Deacetoxyvindoline in the cytosol_0. S Adenosyl L methionine 16 methoxy 2 3 dihydro 3 hydroxytabersonine N methyltransferase (EC 2.1.1.99), encoded by kb|g.24952.CDS.4308.
Subsystem: Indole alkaloid biosynthesis

- 2 H+ + 2 O2- -> O2 + H2O2 in the cytosol_0. Superoxide:superoxide oxidoreductase (EC 1.15.1.1), encoded by kb|g.24952.CDS.5409.
Subsystem: superoxide radicals degradation

- H2O + NAD + 1-Hydroxy-2-naphthaldehyde <-> NADH + 2 H+ + 1-Hydroxy-2-naphthoate in the cytosol_0. rxn03921 (EC 1.2.1.-), encoded by kb|g.24952.CDS.1207.
- H2O + NAD + o-Formylbenzoic acid <-> NADH + 2 H+ + Phthalate in the cytosol_0. 2 formylbenzoate NAD oxidoreductase (EC 1.2.1.78), encoded by kb|g.24952.CDS.1207.
Subsystem: Polycyclic aromatic hydrocarbon degradation

- Isopentenyldiphosphate + Farnesyldiphosphate -> PPi + H+ + trans,trans,cis-Geranylgeranyl diphosphate in the cytosol_0. Farnesyl diphosphate Isopentenyl diphosphate farnesyl cistransferase (EC 2.5.1.-), encoded by kb|g.24952.CDS.1274.
Subsystem: rubber biosynthesis

- kdo2-lipid a + ADP-L-glycero-D-manno-heptose + 3 H+ -> heptosyl-kdo2-lipidA + ADP in the cytosol_0. heptosyltransferase I (LPS core synthesis) (EC 2.4.-.-), encoded by unknown gene.
- ADP-L-glycero-D-manno-heptose + heptosyl-kdo2-lipidA <-> ADP + heptosyl-heptosyl-kdo2-lipidA in the cytosol_0. heptosyltransferase II (LPS core synthesis) (EC 2.-.-.-), encoded by kb|g.24952.CDS.3949.
Subsystem: Lipid A-core biosynthesis (E. coli K-12)

- GSH + R-CN <-> H+ + HCN + R-S-Glutathione in the cytosol_0. nitrile glutathione R transferase (EC 1.14.13.50, 2.5.1.18, 2.7.1.59), encoded by kb|g.24952.CDS.534.
- NADH + 2-Bromomaleylacetate <-> NAD + HBr + Maleylacetate in the cytosol_0. 2-maleylacetate:NAD+ oxidoreductase (EC 1.3.1.32), encoded by kb|g.24952.CDS.3191.
Subsystem: Fluorobenzoate degradation

- 2 NADP + Tetrahydrobiopterin <-> 2 NADPH + 2 H+ + 6-Pyruvoyltetrahydropterin in the cytosol_0. rxn11742 (EC 1.1.1.153), encoded by kb|g.24952.CDS.365.
Subsystem: erythro-tetrahydrobiopterin biosynthesis I

- NADP + S-(Hydroxymethyl)glutathione <-> NADPH + H+ + S-Formylglutathione in the cytosol_0. S-(hydroxymethyl)glutathione:NADP+ oxidoreductase (EC 1.1.1.284), encoded by kb|g.24952.CDS.139.
Subsystem: formaldehyde oxidation II (glutathione-dependent)

- NAD + 6-Phospho-D-gluconate <-> NADH + CO2 + D-Ribulose5-phosphate in the cytosol_0. rxn11040 (EC 1.1.1.343, 1.1.1.44), encoded by kb|g.24952.CDS.569.
Subsystem: heterolactic fermentation

- CTP + N-Methylethanolamine phosphate <-> PPi + CDP-N-methylethanolamine in the cytosol_0. CTP:N-methylethanolamine-phosphate cytidylyltransferase (EC 2.7.7.57), encoded by kb|g.24952.CDS.2917.
Subsystem: superpathway of phospholipid biosynthesis II (plants)

- ADP [cytosol_0] + Phosphate [cytosol_0] + 4 H+ [extracellular_0] <-> H2O [cytosol_0] + ATP [cytosol_0] + 3 H+ [cytosol_0]. F1 ATPase (EC 3.6.3.14, 7.1.2.2), encoded by (kb|g.24952.CDS.3313) and (kb|g.24952.CDS.2989 or kb|g.24952.CDS.377) and (kb|g.24952.CDS.292 or kb|g.24952.CDS.2600) and (kb|g.24952.CDS.3384 or kb|g.24952.CDS.2937) and (kb|g.24952.CDS.2872) and (kb|g.24952.CDS.3672 or kb|g.24952.CDS.2831).
Subsystem: ATP biosynthesis

- S-Adenosyl-L-methionine + UroporphyrinogenIII <-> S-Adenosyl-homocysteine + H+ + Precorrin 1 in the cytosol_0. S-adenosyl-L-methionine:uroporphyrinogen-III C-methyltransferase (EC 2.1.1.107), encoded by kb|g.24952.CDS.4942 or kb|g.24952.CDS.4282.
- S-Adenosyl-L-methionine + Precorrin 1 <-> S-Adenosyl-homocysteine + Precorrin 2 in the cytosol_0. S-adenosyl-L-methionine:precorrin-1 C-methyltransferase (EC 2.1.1.107), encoded by kb|g.24952.CDS.4282 or kb|g.24952.CDS.4942.
Subsystem: adenosylcobalamin biosynthesis II (aerobic)

- L-Alanine <-> D-Alanine in the cytosol_0. alanine racemase (EC 5.1.1.1), encoded by kb|g.24952.CDS.3767.
- 2 D-Alanine + ATP -> H+ + Phosphate + ADP + Ala-Ala in the cytosol_0. D-AlanineD-Alanine ligase (ADP-forming) (EC 6.3.2.4), encoded by unknown gene.
Subsystem: D-Alanine metabolism

- H2O + Penam <-> H+ + Penicilloic acid in the cytosol_0. Penicillin hydrolase (EC 3.5.2.6), encoded by kb|g.24952.CDS.5012.
Subsystem: Penicillin and cephalosporin biosynthesis

- H2O + O2 + Cyclohexanamine <-> NH3 + H2O2 + Cyclohexanone in the cytosol_0. Cyclohexylamine:oxygen oxidoreductase (deaminating) (EC 1.4.3.12), encoded by kb|g.24952.CDS.635.
Subsystem: Caprolactam degradation

- NADH + H+ + Ubiquinone-8 -> NAD + Ubiquinol-8 in the cytosol_0. dihydronicotinamide adenine dinucleotide coenzyme Q reductase (EC 1.6.5.2, 1.6.5.3, 1.6.5.9), encoded by kb|g.24952.CDS.4348 or kb|g.24952.CDS.3146 or kb|g.24952.CDS.3238 or kb|g.24952.CDS.600.
- Succinate + Ubiquinone-8 <-> Fumarate + Ubiquinol-8 in the cytosol_0. fumarate reductase complex ie FRD involved in anaerobic respiration repressed in aerobic respiration (EC 1.3.5.1, 1.3.99.1), encoded by ((kb|g.24952.CDS.1371)) or ((kb|g.24952.CDS.1371) and (kb|g.24952.CDS.136)).
Subsystem: aerobic respiration I (cytochrome c)

- Isopentenyldiphosphate + Geranylgeranyl diphosphate -> PPi + H+ + pendp in the cytosol_0. geranylgeranyl diphosphate isopentenyl diphosphate transtransferase (EC 2.5.1.81), encoded by ((kb|g.24952.CDS.2515)) or ((kb|g.24952.CDS.1960)).
Subsystem: ophiobolin F biosynthesis

- 3-phosphoadenylylsulfate + trdrd -> Adenosine 3-5-bisphosphate + H+ + Sulfite + trdox in the cytosol_0. adenosine 3 5 bisphosphate sulfite oxidized thioredoxin oxidoreductase 3 phosphoadenosine 5 phosphosulfate forming (EC 1.8.4.8), encoded by kb|g.24952.CDS.3373.
- O2 + FMNH2 + methanesulfonate -> H2O + FMN + Formaldehyde + H+ + Sulfite in the cytosol_0. FMNH2-dependent monooxygenase (methanesulfonate) (EC 1.14.14.34), encoded by kb|g.24952.CDS.1681.
Subsystem: Sulfur metabolism

- UDP-N-acetylglucosamine + Undecaprenylphosphate <-> UMP + Undecaprenyl diphospho N-acetyl-glucosamine in the cytosol_0. UDP N acetyl D glucosamine undecaprenyl phosphate N acetyl D glucosamine phosphotransferase (EC 2.7.8.33), encoded by kb|g.24952.CDS.1193 or kb|g.24952.CDS.5129.
Subsystem: enterobacterial common antigen biosynthesis

- H2O + ATP + Selenide <-> Phosphate + AMP + 2 H+ + Selenophosphate in the cytosol_0. ATP:selenide, water phosphotransferase (EC 2.7.9.3), encoded by ((kb|g.24952.CDS.3709)) or ((kb|g.24952.CDS.2704)).
Subsystem: Selenocompound metabolism

- CMP-N-acetylneuraminate + GM3 <-> CMP + H+ + GD3 in the cytosol_0. CMP N acetylneuraminate alpha N acetylneuraminyl 2 3 beta D galactoside alpha 2 8 N acetylneuraminyltransferase (EC 2.4.99.8), encoded by kb|g.24952.CDS.2515.
Subsystem: Glycosphingolipid biosynthesis - ganglio series

- ATP + DMAPP <-> PPi + H+ + Isopentenyl-ATP in the cytosol_0. 2-Isopentenyl-diphosphate:ATP delta2-isopentenyltransferase (EC 2.5.1.-, 2.5.1.112), encoded by kb|g.24952.CDS.5135.
- ADP + DMAPP <-> PPi + H+ + Isopentenyl-ADP in the cytosol_0. 2-Isopentenyl-diphosphate:ADP delta2-isopentenyltransferase (EC 2.5.1.-, 2.5.1.112), encoded by kb|g.24952.CDS.5135.
Subsystem: Zeatin biosynthesis

- ATP + CoA + ocdca -> PPi + AMP + H+ + strcoa in the cytosol_0. acyl coenzyme A ligase (EC 6.2.1.3), encoded by kb|g.24952.CDS.3457 or kb|g.24952.CDS.2227 or kb|g.24952.CDS.102 or kb|g.24952.CDS.2961 or kb|g.24952.CDS.2587 or kb|g.24952.CDS.3840 or kb|g.24952.CDS.2435 or kb|g.24952.CDS.209 or kb|g.24952.CDS.946 or kb|g.24952.CDS.80 or kb|g.24952.CDS.1642 or kb|g.24952.CDS.3724 or kb|g.24952.CDS.710 or kb|g.24952.CDS.5267 or kb|g.24952.CDS.4239 or kb|g.24952.CDS.2567 or kb|g.24952.CDS.880 or kb|g.24952.CDS.1030 or kb|g.24952.CDS.475.
- ATP + CoA + Myristic acid -> PPi + AMP + H+ + Myristoyl-CoA in the cytosol_0. acyl coenzyme A ligase (EC 6.2.1.3), encoded by kb|g.24952.CDS.1642 or kb|g.24952.CDS.3724 or kb|g.24952.CDS.5267 or kb|g.24952.CDS.710 or kb|g.24952.CDS.4239 or kb|g.24952.CDS.2567 or kb|g.24952.CDS.880 or kb|g.24952.CDS.1030 or kb|g.24952.CDS.475 or kb|g.24952.CDS.3457 or kb|g.24952.CDS.2227 or kb|g.24952.CDS.102 or kb|g.24952.CDS.2961 or kb|g.24952.CDS.2587 or kb|g.24952.CDS.3840 or kb|g.24952.CDS.2435 or kb|g.24952.CDS.946 or kb|g.24952.CDS.209 or kb|g.24952.CDS.80.
Subsystem: long-chain fatty acid activation

- NADPH + H+ + N2-Acetyl-L-aminoadipyl-delta-phosphate -> NADP + Phosphate + N2-Acetyl-L-aminoadipate semialdehyde in the cytosol_0. rxn04658 (EC 1.2.1.-), encoded by kb|g.24952.CDS.1207.
Subsystem: L-lysine biosynthesis V

- HMG-CoA <-> Acetyl-CoA + Acetoacetate in the cytosol_0. S 3 hydroxy 3 methylglutaryl CoA acetoacetate lyase acetyl CoA forming (EC 4.1.3.4), encoded by kb|g.24952.CDS.2558.
Subsystem: Synthesis and degradation of ketone bodies

- Farnesyldiphosphate <-> PPi + H+ + alpha-Farnesene in the cytosol_0. 2E 6E farnesyl diphosphate lyase 3E 6E alpha farnesene forming (EC 4.2.3.46), encoded by kb|g.24952.CDS.5285.
Subsystem: Sesquiterpenoid and triterpenoid biosynthesis

- H2O + Biuret <-> NH3 + Allophanate in the cytosol_0. biuret amidohydrolase (EC 3.5.1.84), encoded by kb|g.24952.CDS.2706 or kb|g.24952.CDS.2249.
Subsystem: Atrazine degradation

- Arsenite [cytosol_0] <-> Arsenite [extracellular_0]. arsenite transporter via uniport, encoded by kb|g.24952.CDS.2361.
Subsystem: arsenic detoxification (mammals)

- H2O + 4-Nitrophenyl phosphate -> Phosphate + PNP in the cytosol_0. 4-Nitrophenyl phosphate phosphohydrolase (EC 3.1.3.1, 3.1.3.2, 3.1.3.41), encoded by kb|g.24952.CDS.1184 or kb|g.24952.CDS.1574 or kb|g.24952.CDS.3713 or kb|g.24952.CDS.955 or kb|g.24952.CDS.4742 or kb|g.24952.CDS.1544 or kb|g.24952.CDS.3985 or kb|g.24952.CDS.3056 or kb|g.24952.CDS.4327 or kb|g.24952.CDS.2124 or kb|g.24952.CDS.2739 or kb|g.24952.CDS.2877 or kb|g.24952.CDS.2714.
Subsystem: Aminobenzoate degradation

- S-Dihydroorotate + Ubiquinone-8 -> Orotate + Ubiquinol-8 in the cytosol_0. S dihydroorotate quinone oxidoreductase (EC 1.3.3.1, 1.3.5.2), encoded by kb|g.24952.CDS.410.
Subsystem: superpathway of histidine, purine, and pyrimidine biosynthesis

- ATP + Sedoheptulose7-phosphate <-> ADP + H+ + Sedoheptulose 1,7-bisphosphate in the cytosol_0. ATP:Sedoheptulose 7-phosphate 1-phosphotransferase (EC 2.7.1.11), encoded by kb|g.24952.CDS.1007 or kb|g.24952.CDS.3375.
Subsystem: sedoheptulose bisphosphate bypass

- Pyruvate + H+ <-> CO2 + Acetaldehyde in the cytosol_0. pyruvate carboxy lyase acetaldehyde forming (EC 4.1.1.1), encoded by ((kb|g.24952.CDS.961 or kb|g.24952.CDS.2981)) or ((kb|g.24952.CDS.2981 or kb|g.24952.CDS.961)).
Subsystem: pyruvate fermentation to ethanol II

- HCN + Mercaptopyruvate <-> Pyruvate + H+ + Thiocyanate in the cytosol_0. 3-mercaptopyruvate:cyanide sulfurtransferase (EC 2.8.1.2), encoded by kb|g.24952.CDS.1293.
Subsystem: L-cysteine degradation III

- NADP + D-glucose-6-phosphate <-> NADPH + H+ + 6-phospho-D-glucono-1-5-lactone in the cytosol_0. D glucose 6 phosphate NADP 1 oxidoreductase (EC 1.1.1.363, 1.1.1.49), encoded by kb|g.24952.CDS.4180.
Subsystem: pentose phosphate pathway (oxidative branch) I

- H2O + Geranyldiphosphate <-> PPi + H+ + Linalool in the cytosol_0. geranyl-diphosphate diphosphate-lyase [(3R)-linalool-forming] (EC 4.2.3.26), encoded by kb|g.24952.CDS.756.
Subsystem: Monoterpenoid biosynthesis

- 3 S-Adenosyl-L-methionine <-> 4 H+ + 3 5-Methylthioadenosine + Nicotianamine in the cytosol_0. S adenosyl L methionine S adenosyl L methionine 3 amino 3 carboxypropyltransferase (EC 2.5.1.43), encoded by kb|g.24952.CDS.4600 or kb|g.24952.CDS.1147.
Subsystem: 2'-deoxymugineic acid phytosiderophore biosynthesis

- NAD + CoA + 3MOP -> NADH + CO2 + 2-Methylbutyryl-CoA in the cytosol_0. S 3 methyl 2 oxopentanoate NAD 2 oxidoreductase CoA methylbutanoylating (EC 1.2.1.-, 1.2.1.25), encoded by unknown gene.
Subsystem: L-isoleucine degradation I

- D-Ribulose -> D-Arabinose in the cytosol_0. D arabinose aldose ketose isomerase (EC 5.3.1.3), encoded by unknown gene.
Subsystem: D-arabinose degradation II

- CoA + 4MOP + NAD -> CO2 + Isovaleryl-CoA + NADH in the cytosol_0. 4 methyl 2 oxopentanoate NAD oxidoreductase CoA mehtylpropanoylating (EC 1.2.1.25), encoded by unknown gene.
Subsystem: L-leucine degradation I